SRR9222132.asm1 (Gibbons-Lab/2021_microbiome_course_data): Folate Metabolism
Organism: an organism or community that the file does not name
14 reactions and 15 genes.
The model file names no subsystems; reactions are grouped by the subsystem or pathway that their identifiers have in BiGG, VMH, KEGG or MetaCyc, so a group may be only a fragment of its pathway.

1. Alkaline phosphatase  Dihydroneopterin (AKP1), EC 3.1.3.1
   2-Amino-4-hydroxy-6-(erythro-1,2,3-trihydroxypropyl)dihydropteridine triphosphate + 3 H2O -> Dihydroneopterin + 2 H+ + 3 Phosphate  (cytosol)
   Genes: k141_122_34 or k141_86_36

2. Folate reductase (FOLR2), EC 1.5.1.3
   Folate + NADPH + H+ -> 7,8-Dihydrofolate + NADP+  (cytosol)
   Genes: k141_112_48

3. Formate-tetrahydrofolate ligase (FTHFLi), EC 6.3.4.3
   ATP + Formate + 5,6,7,8-Tetrahydrofolate -> 10-Formyltetrahydrofolate + ADP + Phosphate  (cytosol)
   Genes: k141_112_78 or k141_11_48

4. Methenyltetrahydrofolate cyclohydrolase (MTHFC), EC 1.5.1.15, 3.5.4.9
   H2O + 5,10-Methenyltetrahydrofolate <-> 10-Formyltetrahydrofolate + H+  (cytosol)
   Genes: k141_112_78 or k141_11_48

5. Glycolaldehyde dehydrogenase (GCALDD), EC 1.2.1.21
   Glycolaldehyde + H2O + NAD+ -> Glycolate + 2 H+ + NADH  (cytosol)
   Genes: k141_74_86

6. Glycine Cleavage System (GLYCL), EC 1.4.4.2, 1.8.1.4, 2.1.2.10
   Glycine + NAD+ + 5,6,7,8-Tetrahydrofolate -> CO2 + 5,10-Methylenetetrahydrofolate + NADH + Ammonium  (cytosol)
   Genes: k141_35_128

7. Methylenetetrahydrofolate dehydrogenase (NADP) (MTHFD), EC 1.5.1.5
   5,10-Methylenetetrahydrofolate + NADP+ <-> 5,10-Methenyltetrahydrofolate + NADPH  (cytosol)
   Genes: k141_112_78 or k141_11_48

8. Methenyltetrahydrofolate cyclohydrolase (MTHFC_1), EC 1.5.1.15, 3.5.4.9
   H2O + 5,10-Methenyltetrahydrofolate -> 10-Formyltetrahydrofolate + H+  (cytosol)
   Genes: k141_112_78

9. Tetrahydrofolate aminomethyltransferase (THFAT), EC 2.1.2.10
   H2O + 5,10-Methenyltetrahydrofolate -> 5-Formyltetrahydrofolate + H+  (cytosol)
   Genes: k141_11_67

10. 5 formethyltetrahydrofolate cyclo ligase (FTHFCL), EC 6.3.3.2
   5-Formyltetrahydrofolate + ATP -> ADP + 5,10-Methenyltetrahydrofolate + Phosphate  (cytosol)
   Genes: k141_75_32

11. Methylenetetrahydrofolate dehydrogenase  NAD (MTHFD2i), EC 1.5.1.15
   5,10-Methylenetetrahydrofolate + NAD+ -> 5,10-Methenyltetrahydrofolate + NADH  (cytosol)
   Genes: k141_112_78 or k141_74_30

12. 5 10 methylenetetrahydrofolatereductase  NADPH (MTHFR3), EC 1.5.1.20
   2 H+ + 5,10-Methylenetetrahydrofolate + NADPH -> 5-Methyltetrahydrofolate + NADP+  (cytosol)
   Genes: k141_112_53 or k141_11_54

13. 2-amino-4-hydroxy-6-hydroxymethyldihydropteridine diphosphokinase (HPPK)
   2 Amino 4 hydroxy 6 hydroxymethyl 7 8 dihydropteridine + ATP -> 2 Amino 4 hydroxy 6 hydroxymethyl 7 8 dihydropteridine diphosphate + AMP + H+  (cytosol)
   Genes: k141_122_119 or k141_122_123

14. Dihydropteroate synthase (FOLD3), EC 2.5.1.15
   2 Amino 4 hydroxy 6 hydroxymethyl 7 8 dihydropteridine diphosphate + 4-Aminobenzoate -> Dihydropteroate + Diphosphate  (cytosol)
   Genes: k141_122_122